L-arabinose degradation II in an organism or community that the file does not name
Subsystem of bin_134 (David-Lee86/min-com-choc), a genome-scale metabolic model of an organism or community that the file does not name. It holds 3 reactions and 3 genes.

reaction | equation | compartment | EC | gene rule | PMID
L-Arabitol:NAD+ 4-oxidoreductase (L-xylulose-forming) | L-arabinitol + NAD+ <-> L-xylulose + NADH + H+ | cytosol | - | - | -
Xylitol:NADP+ 4-oxidoreductase (L-xylulose-forming) | xylitol + NADP+ <-> L-xylulose + NADPH + H+ | cytosol | - | - | -
alditol:NADP+ 1-oxidoreductase | L-arabinitol + NADP+ <-> L-arabinose + NADPH + H+ | cytosol | - | (bin_134_contig342_416_820_+) or (bin_134_contig342_847_1344_+) or (bin_134_contig162_5677_6519_-) | -

Genes: bin_134_contig342_416_820_+, bin_134_contig342_847_1344_+, bin_134_contig162_5677_6519_-